One subsystem of S11_minglc_871_04-11-2021 (andreas-wagner-uzh/community-assembly-2022), a genome-scale metabolic model of an organism or community that the file does not name: 4 reactions.
The model file names no subsystems; reactions are grouped by the subsystem or pathway that their identifiers have in BiGG, VMH, KEGG or MetaCyc, so a group may be only a fragment of its pathway.

1. NADPH:6,7-dihydropteridine oxidoreductase
   NADPH + H+ + Dihydrobiopterin <=> NADP + Tetrahydrobiopterin  (cytosol)

2. 2-Amino-4-hydroxy-6-hydroxymethyl-7,8-dihydropteridine:4-
   4abz + 6-hydroxymethyl dihydropterin => H2O + dhpt  (cytosol)

3. 2-Amino-4-hydroxy-6-(erythro-1,2,3-trihydroxypropyl)
   3 H2O + ahdt => 3 Phosphate + dhnpt  (cytosol)

4. Formamidopyrimidine nucleoside triphosphate 7,8-8,9-dihydrolase
   H2O + Formamidopyrimidine nucleoside triphosphate => for + 2,5-Diaminopyrimidine nucleoside triphosphate  (cytosol)

Subsystem: Folate biosynthesis